Pathway: Carbon metabolism - Chlamydia trachomatis E/SotonE4
KEGG pathway ctre01200
Organism: Chlamydia trachomatis E/SotonE4 (Prokaryotes > Bacteria > Chlamydiota > Chlamydia)
Genes are placed on KEGG's reference pathway by orthology. The organism may not use every step.
Class: Pathway map

[Pentose phosphate pathway (Pentose phosphate cycle) (module M00004, complete in this genome)]
Step 1: beta-D-Glucose 6-phosphate => D-Glucono-1,5-lactone 6-phosphate. beta-D-Glucose 6-phosphate + NADP+ <=> D-Glucono-1,5-lactone 6-phosphate + NADPH + H+ (R02736, EC 1.1.1.363, 1.1.1.49). Catalysed by glucose-6-phosphate 1-dehydrogenase: SOTONE4_00189. Alternatively: beta-D-Glucose 6-phosphate + NAD+ <=> D-Glucono-1,5-lactone 6-phosphate + NADH + H+ (R10907, EC 1.1.1.363). Catalysed by glucose-6-phosphate 1-dehydrogenase: SOTONE4_00189.
Step 2: D-Glucono-1,5-lactone 6-phosphate => 6-Phospho-D-gluconate. D-Glucono-1,5-lactone 6-phosphate + H2O <=> 6-Phospho-D-gluconate (R02035, EC 3.1.1.31). Catalysed by 6-phosphogluconolactonase: SOTONE4_00190.
Step 3: 6-Phospho-D-gluconate => D-Ribulose 5-phosphate. 6-Phospho-D-gluconate + NADP+ <=> D-Ribulose 5-phosphate + CO2 + NADPH + H+ (R01528, EC 1.1.1.44). Catalysed by 6-phosphogluconate dehydrogenase: SOTONE4_00067. Alternatively: 6-Phospho-D-gluconate + NAD+ <=> D-Ribulose 5-phosphate + CO2 + NADH + H+ (R10221, EC 1.1.1.343). Catalysed by 6-phosphogluconate dehydrogenase: SOTONE4_00067.
Step 4: D-Ribulose 5-phosphate <=> D-Xylulose 5-phosphate (R01529, EC 5.1.3.1). Catalysed by ribulose-phosphate 3-epimerase: SOTONE4_00123.
Step 5: From the product of step 3: D-Ribulose 5-phosphate <=> D-Ribose 5-phosphate. D-Ribose 5-phosphate <=> D-Ribulose 5-phosphate (R01056, EC 5.3.1.6). Catalysed by ribose 5-phosphate isomerase A: SOTONE4_00219.
Step 6: D-Ribose 5-phosphate + D-Xylulose 5-phosphate <=> Sedoheptulose 7-phosphate + D-Glyceraldehyde 3-phosphate. Sedoheptulose 7-phosphate + D-Glyceraldehyde 3-phosphate <=> D-Ribose 5-phosphate + D-Xylulose 5-phosphate (R01641, EC 2.2.1.1). Catalysed by transketolase: SOTONE4_00801.
Step 7: Sedoheptulose 7-phosphate + D-Glyceraldehyde 3-phosphate <=> D-Erythrose 4-phosphate + D-Fructose 6-phosphate (R08575, EC 2.2.1.2). Catalysed by transaldolase: SOTONE4_00321.
Step 8: D-Erythrose 4-phosphate + D-Xylulose 5-phosphate <=> D-Fructose 6-phosphate + D-Glyceraldehyde 3-phosphate. D-Fructose 6-phosphate + D-Glyceraldehyde 3-phosphate <=> D-Erythrose 4-phosphate + D-Xylulose 5-phosphate (R01067, EC 2.2.1.1). Catalysed by transketolase: SOTONE4_00801.
Step 9: D-Fructose 6-phosphate <=> alpha-D-Glucose 6-phosphate. alpha-D-Glucose 6-phosphate <=> D-Fructose 6-phosphate (R13199, EC 5.3.1.9). Catalysed by glucose-6-phosphate isomerase: SOTONE4_00397.
Step 10: alpha-D-Glucose 6-phosphate <=> beta-D-Glucose 6-phosphate (R02739, EC 5.3.1.9). Catalysed by glucose-6-phosphate isomerase: SOTONE4_00397.

[Glycolysis, core module involving three-carbon compounds (module M00002, complete in this genome)]
Step 1: Glycerone phosphate <=> D-Glyceraldehyde 3-phosphate. D-Glyceraldehyde 3-phosphate <=> Glycerone phosphate (R01015, EC 5.3.1.1). Catalysed by triosephosphate isomerase (TIM): SOTONE4_00342.
Step 2: D-Glyceraldehyde 3-phosphate <=> 3-Phospho-D-glyceroyl phosphate. D-Glyceraldehyde 3-phosphate + Orthophosphate + NAD+ <=> 3-Phospho-D-glyceroyl phosphate + NADH + H+ (R01061, EC 1.2.1.12). Catalysed by glyceraldehyde 3-phosphate dehydrogenase (phosphorylating): SOTONE4_00536.
Step 3: 3-Phospho-D-glyceroyl phosphate <=> 3-Phospho-D-glycerate. ATP + 3-Phospho-D-glycerate <=> ADP + 3-Phospho-D-glyceroyl phosphate (R01512, EC 2.7.2.3). Catalysed by phosphoglycerate kinase: SOTONE4_00736.
Step 4: 3-Phospho-D-glycerate <=> 2-Phospho-D-glycerate. 2-Phospho-D-glycerate <=> 3-Phospho-D-glycerate (R01518, EC 5.4.2.11). Catalysed by 2,3-bisphosphoglycerate-dependent phosphoglycerate mutase: SOTONE4_00766.
Step 5: 2-Phospho-D-glycerate <=> Phosphoenolpyruvate. 2-Phospho-D-glycerate <=> Phosphoenolpyruvate + H2O (R00658, EC 4.2.1.11). Catalysed by enolase 1/2/3: SOTONE4_00619.
Step 6: Phosphoenolpyruvate => Pyruvate. ATP + Pyruvate <=> ADP + Phosphoenolpyruvate (R00200, EC 2.7.1.40). Catalysed by pyruvate kinase: SOTONE4_00347.

[Citrate cycle, second carbon oxidation, 2-oxoglutarate => oxaloacetate (module M00011, complete in this genome)]
Step 1: 2-Oxoglutarate + Enzyme N6-(lipoyl)lysine => [Dihydrolipoyllysine-residue succinyltransferase] S-succinyldihydrolipoyllysine. 2-Oxoglutarate + Thiamin diphosphate <=> 3-Carboxy-1-hydroxypropyl-ThPP + CO2 (R00621, EC 1.2.4.2). Catalysed by 2-oxoglutarate dehydrogenase E1 component: SOTONE4_00057. Then: 3-Carboxy-1-hydroxypropyl-ThPP + Enzyme N6-(lipoyl)lysine <=> [Dihydrolipoyllysine-residue succinyltransferase] S-succinyldihydrolipoyllysine + Thiamin diphosphate (R03316, EC 1.2.4.2). Catalysed by 2-oxoglutarate dehydrogenase E1 component: SOTONE4_00057. Alternatively: 2-Oxoglutarate + Enzyme N6-(lipoyl)lysine <=> [Dihydrolipoyllysine-residue succinyltransferase] S-succinyldihydrolipoyllysine + CO2 (R01700, EC 1.2.4.2). Catalysed by 2-oxoglutarate dehydrogenase E1 component: SOTONE4_00057.
Step 2: [Dihydrolipoyllysine-residue succinyltransferase] S-succinyldihydrolipoyllysine => Succinyl-CoA + Enzyme N6-(dihydrolipoyl)lysine. Succinyl-CoA + Enzyme N6-(dihydrolipoyl)lysine <=> CoA + [Dihydrolipoyllysine-residue succinyltransferase] S-succinyldihydrolipoyllysine (R02570, EC 2.3.1.61). Catalysed by 2-oxoglutarate dehydrogenase E2 component (dihydrolipoamide succinyltransferase): SOTONE4_00058, SOTONE4_00420.
Step 3: Enzyme N6-(dihydrolipoyl)lysine => Enzyme N6-(lipoyl)lysine. Enzyme N6-(dihydrolipoyl)lysine + NAD+ <=> Enzyme N6-(lipoyl)lysine + NADH + H+ (R07618, EC 1.8.1.4). Catalysed by dihydrolipoyl dehydrogenase: SOTONE4_00589.
Step 4: Succinyl-CoA <=> Succinate. ATP + Succinate + CoA <=> ADP + Orthophosphate + Succinyl-CoA (R00405, EC 6.2.1.5). Catalysed by succinyl-CoA synthetase alpha subunit: SOTONE4_00878; succinyl-CoA synthetase beta subunit: SOTONE4_00877.
Step 5: Succinate <=> Fumarate. Quinone + Succinate <=> Hydroquinone + Fumarate (R02164, EC 1.3.5.1). Catalysed by succinate dehydrogenase flavoprotein subunit: SOTONE4_00624; succinate dehydrogenase iron-sulfur subunit: SOTONE4_00623; succinate dehydrogenase cytochrome b subunit: SOTONE4_00626.
Step 6: Fumarate <=> (S)-Malate. (S)-Malate <=> Fumarate + H2O (R01082, EC 4.2.1.2). Catalysed by fumarate hydratase, class II: SOTONE4_00914.
Step 7: (S)-Malate <=> Oxaloacetate. (S)-Malate + NAD+ <=> Oxaloacetate + NADH + H+ (R00342, EC 1.1.1.37). Catalysed by malate dehydrogenase: SOTONE4_00395.

[Reductive pentose phosphate cycle (Calvin cycle) (module M00165, partly present)]
Step 1: CO2 + D-Ribulose 1,5-bisphosphate => 3-Phospho-D-glycerate. Reaction R00024. No gene is listed for this step.
Step 2: 3-Phospho-D-glycerate <=> 3-Phospho-D-glyceroyl phosphate. Reaction R01512 (SOTONE4_00736), as in step 3 of module M00002.
Step 3: 3-Phospho-D-glyceroyl phosphate <=> D-Glyceraldehyde 3-phosphate. Reaction R01061 (SOTONE4_00536), as in step 2 of module M00002.
Step 4: D-Glyceraldehyde 3-phosphate <=> Glycerone phosphate. Reaction R01015 (SOTONE4_00342), as in step 1 of module M00002.
Step 5: D-Glyceraldehyde 3-phosphate + Glycerone phosphate <=> D-Fructose 1,6-bisphosphate. D-Fructose 1,6-bisphosphate <=> Glycerone phosphate + D-Glyceraldehyde 3-phosphate (R01068, EC 4.1.2.13). Catalysed by fructose-bisphosphate aldolase, class I: SOTONE4_00221.
Step 6: D-Fructose 1,6-bisphosphate => D-Fructose 6-phosphate. Reaction R00762. No gene is listed for this step.
Step 7: D-Fructose 6-phosphate + D-Glyceraldehyde 3-phosphate <=> D-Erythrose 4-phosphate + D-Xylulose 5-phosphate. Reaction R01067 (SOTONE4_00801), as in step 8 of module M00004.
Step 8: D-Erythrose 4-phosphate + Glycerone phosphate => Sedoheptulose 1,7-bisphosphate. Sedoheptulose 1,7-bisphosphate <=> Glycerone phosphate + D-Erythrose 4-phosphate (R01829, EC 4.1.2.13). Catalysed by fructose-bisphosphate aldolase, class I: SOTONE4_00221.
Step 9: From the product of step 7: D-Erythrose 4-phosphate + D-Fructose 6-phosphate <=> Sedoheptulose 7-phosphate + D-Glyceraldehyde 3-phosphate. Reaction R08575 (SOTONE4_00321), as in step 7 of module M00004.
Step 10: From the product of step 8: Sedoheptulose 1,7-bisphosphate => Sedoheptulose 7-phosphate. Reaction R01845. No gene is listed for this step.
Step 11: Sedoheptulose 7-phosphate + D-Glyceraldehyde 3-phosphate <=> D-Ribose 5-phosphate + D-Xylulose 5-phosphate. Reaction R01641 (SOTONE4_00801), as in step 6 of module M00004.
Step 12: D-Ribose 5-phosphate <=> D-Ribulose 5-phosphate. Reaction R01056 (SOTONE4_00219), as in step 5 of module M00004.
Step 13: From the product of step 11: D-Xylulose 5-phosphate <=> D-Ribulose 5-phosphate. Reaction R01529 (SOTONE4_00123), as in step 4 of module M00004.
Step 14: D-Ribulose 5-phosphate => D-Ribulose 1,5-bisphosphate. Reaction R01523. No gene is listed for this step.

[Further reactions]
  Acetyl-CoA => Malonyl-CoA. ATP + Acetyl-CoA + HCO3- <=> ADP + Orthophosphate + Malonyl-CoA (R00742, EC 6.4.1.2). Catalysed by acetyl-CoA carboxylase, biotin carboxylase subunit: SOTONE4_00126; acetyl-CoA carboxylase carboxyl transferase subunit alpha: SOTONE4_00273; acetyl-CoA carboxylase carboxyl transferase subunit beta: SOTONE4_00301; acetyl-CoA carboxylase biotin carboxyl carrier protein: SOTONE4_00125.
  D-Fructose 6-phosphate => D-Fructose 1,6-bisphosphate. ATP + D-Fructose 6-phosphate <=> ADP + D-Fructose 1,6-bisphosphate (R00756, EC 2.7.1.11). Catalysed by 6-phosphofructokinase 1: SOTONE4_00209.
  Glycine => L-Serine. 5,10-Methylenetetrahydrofolate + Glycine + H2O <=> Tetrahydrofolate + L-Serine (R00945, EC 2.1.2.1). Catalysed by glycine hydroxymethyltransferase: SOTONE4_00456.
  Glycine => Ammonia. Glycine + Tetrahydrofolate + NAD+ <=> 5,10-Methylenetetrahydrofolate + Ammonia + CO2 + NADH + H+ (R01221, EC 1.4.1.27). Catalysed by dihydrolipoyl dehydrogenase: SOTONE4_00589; glycine cleavage system H protein: SOTONE4_00290.
  10-Formyltetrahydrofolate => 5,10-Methenyltetrahydrofolate. 5,10-Methenyltetrahydrofolate + H2O <=> 10-Formyltetrahydrofolate + H+ (R01655, EC 3.5.4.9). Catalysed by methylenetetrahydrofolate dehydrogenase (NADP+) / methenyltetrahydrofolate cyclohydrolase: SOTONE4_00082.
  5,10-Methenyltetrahydrofolate => 5,10-Methylenetetrahydrofolate. 5,10-Methylenetetrahydrofolate + NADP+ <=> 5,10-Methenyltetrahydrofolate + NADPH (R01220, EC 1.5.1.5). Catalysed by methylenetetrahydrofolate dehydrogenase (NADP+) / methenyltetrahydrofolate cyclohydrolase: SOTONE4_00082.
  Dihydrolipoylprotein => Lipoylprotein. Dihydrolipoylprotein + NAD+ <=> Lipoylprotein + NADH + H+ (R03815, EC 1.8.1.4). Catalysed by dihydrolipoyl dehydrogenase: SOTONE4_00589.
  Pyruvate => Acetyl-CoA. Pyruvate + CoA + NAD+ <=> Acetyl-CoA + CO2 + NADH + H+ (R00209, EC 1.2.1.104). Catalysed by pyruvate dehydrogenase E1 component subunit alpha: SOTONE4_00253; pyruvate dehydrogenase E1 component subunit beta: SOTONE4_00254; dihydrolipoyl dehydrogenase: SOTONE4_00589; pyruvate dehydrogenase E2 component (dihydrolipoyllysine-residue acetyltransferase): SOTONE4_00255.
  2-Oxoglutarate => Succinyl-CoA. 2-Oxoglutarate + CoA + NAD+ <=> Succinyl-CoA + CO2 + NADH + H+ (R08549, EC 1.2.1.105). Catalysed by 2-oxoglutarate dehydrogenase E1 component: SOTONE4_00057; dihydrolipoyl dehydrogenase: SOTONE4_00589; 2-oxoglutarate dehydrogenase E2 component (dihydrolipoamide succinyltransferase): SOTONE4_00058, SOTONE4_00420.
  alpha-D-Glucose 6-phosphate <=> beta-D-Fructose 6-phosphate (R02740, EC 5.3.1.9). Catalysed by glucose-6-phosphate isomerase: SOTONE4_00397.

[Modules complete in this genome]
  Citrate cycle, second carbon oxidation, 2-oxoglutarate => oxaloacetate (M00011)
  Glycolysis, core module involving three-carbon compounds (M00002)
  Pentose phosphate pathway (Pentose phosphate cycle) (M00004)
  Pentose phosphate pathway, oxidative phase, glucose-6P => ribulose-5P (M00006)
  Pentose phosphate pathway, non-oxidative phase, fructose-6P => ribose-5P (M00007)
  Pyruvate oxidation, pyruvate => acetyl-CoA (M00307)
